Purine metabolism in Helicobacter pylori oki128
Subsystem of 1382922.3 (emmamglass/PATHGENN), a genome-scale metabolic model of Helicobacter pylori oki128. It holds 63 reactions and 41 genes.
The model file names no subsystems; reactions are grouped by the subsystem or pathway that their identifiers have in BiGG, VMH, KEGG or MetaCyc, so a group may be only a fragment of its pathway.
The model names genes by KEGG entries, such as tnr:Thena_1171. These are probably homologs, not this organism's own genes.

reaction | equation | compartment | EC | gene rule | PMID
5'-Nucleotidase | AMP + H2O => Adenosine + Phosphate | cytosol | 3.1.3.5 | tnr:Thena_1171 or hpyd:HPOKI128_04455 | -
Purine Nucleoside Phosphorylase | Phosphate + Adenosine <=> Adenine + Ribose 1-phosphate | cytosol | 2.4.2.1 | hpyd:HPOKI128_05625 or grl:LPB144_01320 | -
ADENPRIBOSYLTRAN-RXN | PRPP + Adenine => PPi + AMP + H+ | cytosol | 2.4.2.7, 2.4.2.8 | syf:Synpcc7942_2454 or hpa:HPAG1_0551 | -
Deoxyadenosine:orthophosphate ribosyltransferase | Adenine + deoxyribose-1-phosphate => Phosphate + Deoxyadenosine | cytosol | 2.4.2.1 | hpyd:HPOKI128_05625 or grl:LPB144_01320 | -
Inosine:Phosphate Alpha-D-Ribosyltransferase | HYXN + Ribose 1-phosphate => Phosphate + Inosine | cytosol | 2.4.2.1, 2.4.2.15 | hpyd:HPOKI128_05625 or grl:LPB144_01320 | -
5'-AMP nucleotidase | IMP + H2O <=> Inosine + Phosphate | cytosol | 3.1.3.5, 3.1.3.99 | tnr:Thena_1171 or hpyd:HPOKI128_04455 | -
Xanthosine:Orthophosphate Ribosyltransferase | XAN + Ribose 1-phosphate => Phosphate + Xanthosine | cytosol | 2.4.2.-, 2.4.2.1 | hpyd:HPOKI128_05625 or grl:LPB144_01320 | -
Purine Nucleoside Phosphorylase | Guanine + Ribose 1-phosphate => Phosphate + Guanosine | cytosol | 2.4.2.1, 2.4.2.15 | hpyd:HPOKI128_05625 or grl:LPB144_01320 | -
5'-AMP nucleotidase | GMP + H2O <=> Guanosine + Phosphate | cytosol | 3.1.3.5 | tnr:Thena_1171 or hpyd:HPOKI128_04455 | -
2'-Deoxyadenosine 5'-monophosphate phosphohydrolase | dAMP + H2O => Deoxyadenosine + Phosphate | cytosol | 3.1.3.5 | tnr:Thena_1171 or hsd:SD1D_2073 or hpyd:HPOKI128_04455 | -
3.6.4.9-RXN | ATP + H2O => ADP + Phosphate + H+ | cytosol | 3.6.1.15, 3.6.1.3, 3.6.1.5 | hpyd:HPOKI128_01970 or rim:ROI_41340 or mmet:MCMEM_1767 or hpyd:HPOKI128_06470 | -
APS:ATP adenylyltransferase | APS + ATP => Sulfate + AppppA + H+ | cytosol | 2.7.7.53 | hex:HPF57_0760 or ppac:PAP_04980 | -
ADP:ATP adenylyltransferase | ATP + ADP => Phosphate + H+ + AppppA | cytosol | 2.7.7.53 | hex:HPF57_0760 or ppac:PAP_04980 | -
Sulfate Adenylyltransferase | PPi + APS => ATP + Sulfate | cytosol | 2.7.7.4 | pmob:HG718_01310 or fla:SY85_11130 or ccoi:YSU_00810 or ahu:A6A40_03165 or brk:CWS35_01960 or bra:BRADO1063 | -
Adenylylsulfate Kinase | ATP + APS <=> 3-phosphoadenylylsulfate + ADP + H+ | cytosol | 2.7.1.25 | pmob:HG718_01310 or ahu:A6A40_03165 or brk:CWS35_01960 or bra:BRADO1063 | -
ATP:IDP phosphotransferase | IDP + ATP <=> ITP + ADP | cytosol | 2.7.4.6 | hpyd:HPOKI128_01085 | -
Inosine 5'-triphosphate pyrophosphohydrolase | H2O + ITP => PPi + 2 H+ + IMP | cytosol | 3.6.1.-, 3.6.1.19, 3.6.1.8 | hhm:BN341_17700 | -
ADENYLOSUCCINATE-SYNTHASE-RXN | GTP + L-Aspartate + IMP => GDP + Adenylosuccinate + Phosphate + 2 H+ | cytosol | 6.3.4.4 | hpyd:HPOKI128_01400 | -
6-N-(1,2-dicarboxyethyl)AMP AMP-lyase | Adenylosuccinate <=> AMP + Fumarate | cytosol | 4.3.2.2 | hpyd:HPOKI128_05255 | -
6-N-(1,2-Dicarboxyethyl)Amp Amp-Lyase | SAICAR <=> AICAR + Fumarate | cytosol | 4.3.2.2 | hpyd:HPOKI128_05255 | -
IMP dehydrogenase | H2O + NAD + IMP <=> NADH + H+ + XMP | cytosol | 1.1.1.205 | hpyd:HPOKI128_03990 | -
Xanthosine 5'-Phosphate Phosphohydrolase | XMP + H2O => Xanthosine + Phosphate | cytosol | 3.1.3.5 | tnr:Thena_1171 or hpyd:HPOKI128_04455 | -
Gmp Synthetase | ATP + NH3 + XMP => PPi + AMP + 3 H+ + GMP | cytosol | 6.3.4.1, 6.3.5.2 | hpyd:HPOKI128_04905 | -
Inosine-5'-Phosphate:Nadp+ Oxidoreductase (Aminating) | NADPH + 2 H+ + GMP => NADP + NH3 + IMP | cytosol | 1.6.6.8, 1.7.1.7 | hpyd:HPOKI128_04105 | -
Guanylate Kinase | ATP + H+ + GMP <=> ADP + GDP | cytosol | 2.7.4.8 | hpp:HPP12_0318 | -
GMP synthase | H2O + ATP + L-Glutamine + XMP => PPi + AMP + L-Glutamate + 3 H+ + GMP | cytosol | 6.3.5.2 | hpyd:HPOKI128_04905 | -
ATP:ADP phosphatransferase | => | several | - | hpyd:HPOKI128_01085 | - Closed in the default model.
Gdp Phosphotransferase | ATP + GDP <=> ADP + GTP | cytosol | 2.7.4.6 | hpyd:HPOKI128_01085 | -
Atp:Didp Phosphotransferase | dIDP + ATP <=> dITP + ADP | cytosol | 2.7.4.6 | hpyd:HPOKI128_01085 | -
2'-Deoxyinosine-5'-triphosphate pyrophosphohydrolase | H2O + dITP => dIMP + PPi + 2 H+ | cytosol | 3.6.1.-, 3.6.1.19 | hhm:BN341_17700 | -
Adp-Ribose Pyrophosphatase | ADPribose + H2O => AMP + 2 H+ + ribose-5-phosphate | cytosol | 3.6.1.-, 3.6.1.13, 3.6.1.21 | ndo:DDD_3093 | -
Xmp:Pyrophosphate Phosphoribosyltransferase | XAN + PRPP => PPi + H+ + XMP | cytosol | 2.4.2.22, 2.4.2.8 | hpya:HPAKL117_03480 | -
Diphosphate 5-Phospho-Alpha-D-Ribosyltransferase | PRPP + Guanine => PPi + H+ + GMP | cytosol | 2.4.2.22, 2.4.2.7, 2.4.2.8 | hpya:HPAKL117_03480 or syf:Synpcc7942_2454 or hpa:HPAG1_0551 | -
XTP pyrophosphohydrolase | XTP + H2O => PPi + 2 H+ + XMP | cytosol | 3.6.1.-, 3.6.1.19, 3.6.1.66 | hhm:BN341_17700 | -
GTP diphosphohydrolase (diphosphate-forming) | H2O + GTP => PPi + 2 H+ + GMP | cytosol | 3.6.1.19, 3.6.1.8 | hhm:BN341_17700 | -
1-(5'-Phosphoribosyl)-5-Amino-4-Imidazolecarboxamide:Pyrophosphate Phosphoribosyltransferase | 5-Amino-4-imidazolecarboxyamide + PRPP => AICAR + PPi + H+ | cytosol | 2.4.2.7 | syf:Synpcc7942_2454 or hpa:HPAG1_0551 | -
2',3'-Cyclic GMP 3'-nucleotidohydrolase | 2',3'-Cyclic GMP + H2O <=> Gp + H+ | cytosol | 3.1.4.16 | hpyd:HPOKI128_00605 or hpyd:HPOKI128_05960 | -
3'-nucleotidase (GMP) | H2O + Gp => Phosphate + Guanosine | cytosol | 3.1.3.6 | hpyd:HPOKI128_00605 or hpyd:HPOKI128_05960 | -
2',3'-Cyclic AMP 3'-nucleotidohydrolase | 2',3'-Cyclic AMP + H2O <=> 3'-AMP + H+ | cytosol | 3.1.4.16 | hpyd:HPOKI128_00605 or hpyd:HPOKI128_05960 | -
3'-Adenosine monophosphate phosphohydrolase | H2O + 3'-AMP => Phosphate + Adenosine | cytosol | 3.1.3.6 | hpyd:HPOKI128_00605 or hpyd:HPOKI128_05960 | -
2'-Deoxyguanosine 5'-diphosphate:oxidized-thioredoxin | GDP + trdrd <=> H2O + dGDP + trdox | cytosol | 1.17.4.1 | hpyd:HPOKI128_05135 or hpyd:HPOKI128_03225 | -
Dgdp Phosphotransferase | dGDP + ATP <=> dGTP + ADP | cytosol | 2.7.4.6 | hpyd:HPOKI128_01085 | -
2'-Deoxyguanosine 5'-triphosphate diphosphohydrolase | H2O + dGTP => PPi + 2 H+ + dGMP | cytosol | 3.6.1.-, 3.6.1.19 | hhm:BN341_17700 | -
2'-Deoxyguanosine 5'-monophosphate phosphohydrolase | dGMP + H2O => Deoxyguanosine + Phosphate | cytosol | 3.1.3.5 | tnr:Thena_1171 or hsd:SD1D_2073 or hpyd:HPOKI128_04455 | -
Dgmp Phosphotransferase | ATP + H+ + dGMP <=> ADP + dGDP | cytosol | 2.7.4.12, 2.7.4.8 | hpp:HPP12_0318 | -
2'-Deoxyadenosine 5'-diphosphate:oxidized-thioredoxin | ADP + trdrd <=> H2O + dADP + trdox | cytosol | 1.17.4.1 | hpyd:HPOKI128_05135 or hpyd:HPOKI128_03225 | -
Dadp Phosphotransferase | dADP + ATP <=> dATP + ADP | cytosol | 2.7.4.6 | hpyd:HPOKI128_01085 | -
Atp:Damp Phosphotransferase | ATP + H+ + dAMP <=> ADP + dADP | cytosol | 2.7.4.11, 2.7.4.3 | hpyd:HPOKI128_02945 | -
Deoxyguanosine:orthophosphate ribosyltransferase | Guanine + deoxyribose-1-phosphate => Phosphate + Deoxyguanosine | cytosol | 2.4.2.1, 2.4.2.4 | hpyd:HPOKI128_05625 or grl:LPB144_01320 | -
Deoxyinosine:orthophosphate ribosyltransferase | HYXN + deoxyribose-1-phosphate => Deoxyinosine + Phosphate | cytosol | 2.4.2.1, 2.4.2.4 | hpyd:HPOKI128_05625 or grl:LPB144_01320 | -
Adenylokinase | ATP + AMP + H+ <=> 2 ADP | cytosol | 2.7.4.3 | hpyd:HPOKI128_02945 | -
Adenylate Cyclase, Nucleus | ATP => PPi + H+ + cAMP | cytosol | 4.6.1.1 | oni:Osc7112_4342 or lep:Lepto7376_4199 | -
Adenosine 3',5'-Phosphate 5'-Nucleotidohydrolase, Nucleus | cAMP + H2O => AMP + H+ | cytosol | 3.1.4.17, 3.1.4.53 | nga:Ngar_c25140 | -
Guanylate Cyclase, Nucleus | GTP => cGMP + PPi + H+ | cytosol | 4.6.1.1, 4.6.1.2 | oni:Osc7112_4342 or lep:Lepto7376_4199 | -
Allantoinase | (S)-(+)-allantoin + H2O => Allantoate + H+ | cytosol | 3.5.2.5 | elq:Ga0102493_11601 | -
Gtp Diphosphokinase | ATP + GTP <=> AMP + 2 H+ + Guanosine 5'-triphosphate,3'-diphosphate | cytosol | 2.7.6.5 | hpyd:HPOKI128_03700 | -
Guanosine-5'-Triphosphate,3'-Diphosphate Pyrophosphatase | Guanosine 5'-triphosphate,3'-diphosphate + H2O => Guanosine 3',5'-bis(diphosphate) + Phosphate + H+ | cytosol | 3.6.1.11, 3.6.1.40 | hpyd:HPOKI128_01515 | -
Guanosine-3',5'-bis(diphosphate) 3'-pyrophosphohydrolase | H2O + Guanosine 3',5'-bis(diphosphate) => PPi + GDP | cytosol | 3.1.7.2 | hpyd:HPOKI128_03700 | -
Urea amidohydrolase | Urea + H2O + 2 H+ => CO2 + 2 NH3 | cytosol | 3.5.1.5 | - | -
Ribose-5-phosphate:ammonia ligase (ADP-forming) | ATP + NH3 + alpha-D-Ribose 5-phosphate => ADP + Phosphate + H+ + 5-Phosphoribosylamine | cytosol | 6.3.4.7 | - | -
Phosphoribosylglycinamide Synthetase | 5-Phosphoribosylamine + ATP + Glycine => GAR + ADP + Phosphate + H+ | cytosol | 6.3.4.13 | hpyd:HPOKI128_05855 | -
5'-Phosphoribosylformylglycinamide:L-Glutamine Amido-Ligase (Adp-Forming) | H2O + ATP + L-Glutamine + N-Formyl-GAR => ADP + Phosphate + L-Glutamate + H+ + 5'-Phosphoribosylformylglycinamidine | cytosol | 6.3.5.3 | - | -
2-(Formamido)-N1-(5-Phosphoribosyl)Acetamidine Cyclo-Ligase (Adp-Forming) | 5'-Phosphoribosylformylglycinamidine + ATP => ADP + Phosphate + H+ + AIR | cytosol | 6.3.3.1 | - | -